90245.4 (emmamglass/PATHGENN): Methane metabolism
Organism: Oligella urethralis
9 reactions and 11 genes.
The model file names no subsystems; reactions are grouped by the subsystem or pathway that their identifiers have in BiGG, VMH, KEGG or MetaCyc, so a group may be only a fragment of its pathway.
The model names genes by KEGG entries, such as aji:C0Z10_10315. These are probably homologs, not this organism's own genes.

reaction | equation | compartment | EC | gene rule | PMID
rxn15964_c: 5,10-methylenetetrahydromethanopterin:glycine hydroxymethyltransferase | H4MPT + L-Serine ⇌ 5,10-Methylenetetrahydromethanopterin + H2O + Glycine | cytosol | 2.1.2.-, 2.1.2.1 | aji:C0Z10_10315 or our:CEQ07_01165 | -
rxn38970_c: RXN-2962 | S-(Hydroxymethyl)glutathione + NAD ⇌ S-Formylglutathione + NADH + H+ | cytosol | 1.-.-.-, 1.1.1.284 | our:CEQ07_08630 or pact:CA264_20025 | -
rxn38706_c: S-FORMYLGLUTATHIONE-HYDROLASE-RXN | H2O + S-Formylglutathione ⇌ GSH + Formate + H+ | cytosol | 3.1.2.12 | our:CEQ07_08635 | -
rxn33750_c: Formate dehydrogenase (NADP+) | NADP + Formate → NADPH + CO2 | cytosol | 1.17.1.10, 1.2.1.43 | geb:GM18_3695 | -
rxn07849_c: rxn07849 | Formylmethanofuran + H2O ⇌ Methanofuran + Formate | cytosol | 1.2.99.5 | mev:Metev_1435 | -
rxn03899_c: N,N,N-Trimethylamine,Nadph:Oxygen Oxidoreductase (N-Oxide-Forming) | (CH3)3N + NADH + O2 → (CH3)3NO + H2O + NAD | cytosol | 1.14.13.148, 1.14.13.8 | our:CEQ07_03955 | -
rxn31335_c: Fructose-Bisphosphate Aldolase, Putative | Glycerone-phosphate + Glyceraldehyde3-phosphate ⇌ D-fructose-1,6-bisphosphate | cytosol | 4.1.2.13 | our:CEQ07_09045 | -
rxn31218_c: Fructose-1,6-Bisphosphatase, Putative / D-Fructose-1,6-Bisphosphate 1-Phosphohydrolase, Putative / Fbpase, Putative | D-fructose-1,6-bisphosphate + H2O ⇌ Phosphate + D-fructose-6-phosphate | cytosol | 3.1.3.11 | our:CEQ07_03415 | -
rxn33380_c: carbon-monoxide,water:ferredoxin oxidoreductase | CO2 + 3 H+ + Reducedferredoxin ⇌ H2O + CO + Oxidizedferredoxin | cytosol | 1.2.7.4 | mmx:MmarC6_1172 | -

Genes: aji:C0Z10_10315, our:CEQ07_01165, geb:GM18_3695, our:CEQ07_08630, pact:CA264_20025, our:CEQ07_03955, our:CEQ07_03415, mev:Metev_1435, our:CEQ07_08635, our:CEQ07_09045, mmx:MmarC6_1172